Reactions with no subsystem in Escherichia coli (genome 562.29111) (part 3 of 4)
Subsystem of BiGGr 562_29111, a genome-scale metabolic model of Escherichia coli (genome 562.29111). It holds 579 reactions and 251 genes.

reaction | equation | compartment | EC | gene rule | PMID
__Ecoli_panGEMs__O16GLCT2: Glucosyltransferase II (LPS O16 antigen biosynthesis) | Galactofuranosyl-glucosyl-O-acetyl-rhamanosyl-N-acetylglucosamyl-undecaprenyl diphosphate + UDP-alpha-D-glucose(2-) => hydron + O16 antigen undecaprenyl diphosphate + UDP(3-) | cytosol | - | - | -
__Ecoli_panGEMs__PUACGAMS: Poly-?-1,6-N-acetyl-D-glucosamine synthase | Poly-?-1,6-N-acetyl-D-glucosamine + UDP(3-) <=> UDP-N-acetyl-alpha-D-glucosamine(2-) | cytosol | - | GAP | -
__Ecoli_panGEMs__APH140: Acylphosphatase (C14:0) | H2O + Tetradecanoyl-phosphate (n-C14:0) => 2 hydron + phosphate + tetradecanoate | cytosol | - | GABKBJOC_04338 | -
__Ecoli_panGEMs__2AGPEAT140: 2-acyl-glycerophospho-ethanolamine acyltransferase (n-C14:0) | PE(0:0/14:0) + ATP(4-) + tetradecanoate => adenosine 5'-monophosphate(2-) + Phosphatidylethanolamine (ditetradecanoyl, n-C14:0) + diphosphate(3-) | cytosol | - | GABKBJOC_01302 | -
__Ecoli_panGEMs__2AGPGAT140: 2-acyl-glycerophospho-glycerol acyltransferase (n-C14:0) | 2-Acyl-sn-glycero-3-phosphoglycerol (n-C14:0) + ATP(4-) + tetradecanoate => adenosine 5'-monophosphate(2-) + Phosphatidylglycerol (ditetradecanoyl, n-C14:0) + diphosphate(3-) | cytosol | - | GABKBJOC_01302 | -
__Ecoli_panGEMs__LPLIPAL2ATG140: Lysophospholipase L2 (acyltransferase, 2-acyl-glycerophosphoglycerol, n-C14:0) | 2-Acyl-sn-glycero-3-phosphoglycerol (n-C14:0) + Phosphatidylglycerol (ditetradecanoyl, n-C14:0) => Acyl phosphatidylglycerol (n-C14:0) + sn-glycero-3-phosphoglycerol(1-) | cytosol | - | GABKBJOC_02271 | -
__Ecoli_panGEMs__LPLIPAL2ATE140: Lysophospholipase L2 (acyltransferase, 2-acyl-glycerophosphoethanolamine, n-C14:0) | PE(0:0/14:0) + Phosphatidylglycerol (ditetradecanoyl, n-C14:0) => Acyl phosphatidylglycerol (n-C14:0) + glycerophosphatidylethanolamine | cytosol | - | GABKBJOC_02271 | -
__Ecoli_panGEMs__SCYSDS: SUF Cysteine desulfuration | L-cysteine zwitterion + SufSE sulfur acceptor complex => L-alanine + SufSE with bound sulfur | cytosol | - | GABKBJOC_05217 and GABKBJOC_05218 | -
__Ecoli_panGEMs__FECRMR1: Ferrichrome reductase | FADH2(2-) + 2 Ferrichrome => FAD + 2 iron(2+) + 2 Ferrichrome minus Fe(III) + 2 hydron | cytosol | - | - | -
__Ecoli_panGEMs__ARBTNR1: Aerobactin reductase | 2 Aerobactin + FADH2(2-) => 2 aerobactinate(3-) + FAD + 2 iron(2+) + 2 hydron | cytosol | - | - | -
__Ecoli_panGEMs__FEOXAMR1: Ferroxamine reductase | FADH2(2-) + 2 Generic ferrioxamine-Fe-III => FAD + 2 iron(2+) + 2 Ferroxamine minus Fe(3) + 2 hydron | cytosol | - | GABKBJOC_03127 | -
__Ecoli_panGEMs__FE3HOXR1: Fe(III)hydroxamate reductase | FADH2(2-) + 2 Fe(III)hydroxamate => FAD + 2 iron(2+) + 2 Fe(III)hydoxamate, unloaded + 2 hydron | cytosol | - | - | -
__Ecoli_panGEMs__CPGNR1: Coprogen(Fe(III)) reductase | 2 Coprogen + FADH2(2-) => 2 Coprogen unloaded (no Fe(III)) + FAD + 2 iron(2+) + 2 hydron | cytosol | - | - | -
__Ecoli_panGEMs__ACOAD7f: Acyl-CoA dehydrogenase (hexadecanoyl-CoA) | FAD + palmitoyl-CoA(4-) <=> FADH2(2-) + (E)-hexadec-2-enoyl-CoA(4-) | cytosol | - | GABKBJOC_03414 | -
__Ecoli_panGEMs__ACOAD8f: Acyl-CoA dehydrogenase (octadecanoyl-CoA) | FAD + stearoyl-CoA(4-) <=> FADH2(2-) + trans-2-octadecenoyl-CoA(4-) | cytosol | - | GABKBJOC_03414 | -
__Ecoli_panGEMs__ACOAD5f: Acyl-CoA dehydrogenase (dodecanoyl-CoA) | lauroyl-CoA(4-) + FAD <=> trans-dodec-2-enoyl-CoA(4-) + FADH2(2-) | cytosol | - | GABKBJOC_03414 | -
__Ecoli_panGEMs__ACOAD3f: Acyl-CoA dehydrogenase (octanoyl-CoA) | FAD + octanoyl-CoA(4-) <=> FADH2(2-) + trans-oct-2-enoyl-CoA(4-) | cytosol | - | GABKBJOC_03414 | -
__Ecoli_panGEMs__ACOAD2f: Acyl-CoA dehydrogenase (hexanoyl-CoA) | FAD + hexanoyl-CoA(4-) <=> FADH2(2-) + trans-hex-2-enoyl-CoA(4-) | cytosol | - | GABKBJOC_03414 | -
__Ecoli_panGEMs__ACOAD4f: Acyl-CoA dehydrogenase (decanoyl-CoA) | decanoyl-CoA(4-) + FAD <=> trans-dec-2-enoyl-CoA(4-) + FADH2(2-) | cytosol | - | GABKBJOC_03414 | -
__Ecoli_panGEMs__ACOAD6f: Acyl-CoA dehydrogenase (tetradecanoyl-CoA) | FAD + myristoyl-CoA(4-) <=> FADH2(2-) + trans-tetradec-2-enoyl-CoA(4-) | cytosol | - | GABKBJOC_03414 | -
__Ecoli_panGEMs__ACOAD1fr: Acyl-CoA dehydrogenase (butanoyl-CoA) | crotonoyl-CoA(4-) + FADH2(2-) => butyryl-CoA(4-) + FAD | cytosol | - | GABKBJOC_05201 | -
__Ecoli_panGEMs__ACOAD1fr:2: Acyl-CoA dehydrogenase (butanoyl-CoA) | butyryl-CoA(4-) + FAD => crotonoyl-CoA(4-) + FADH2(2-) | cytosol | - | GABKBJOC_03414 | -
__Ecoli_panGEMs__APH180: Acylphosphatase (C18:0) | H2O + Octadecanoyl-phosphate (n-C18:0) => 2 hydron + octadecanoate + phosphate | cytosol | - | GABKBJOC_04338 | -
__Ecoli_panGEMs__2AGPGAT180: 2-acyl-glycerophospho-glycerol acyltransferase (n-C18:0) | 2-Acyl-sn-glycero-3-phosphoglycerol (n-C18:0) + ATP(4-) + octadecanoate => adenosine 5'-monophosphate(2-) + Phosphatidylglycerol (dioctadecanoyl, n-C18:0) + diphosphate(3-) | cytosol | - | GABKBJOC_01302 | -
__Ecoli_panGEMs__PGSA141: Phosphatidylglycerol synthase (n-C14:1) | CDP-1,2-ditetradec-7-enoylglycerol + sn-glycerol 3-phosphate(2-) => cytidine 5'-monophosphate(2-) + hydron + Phosphatidylglycerophosphate (ditetradec-7-enoyl, n-C14:1) | cytosol | - | GABKBJOC_00157 | -
__Ecoli_panGEMs__PGPP141: Phosphatidylglycerol phosphate phosphatase (n-C14:1) | H2O + Phosphatidylglycerophosphate (ditetradec-7-enoyl, n-C14:1) => Phosphatidylglycerol (ditetradec-7-enoyl, n-C14:1) + phosphate | cytosol | - | GABKBJOC_03636 or GABKBJOC_04924 | -
__Ecoli_panGEMs__PSSA141: Phosphatidylserine syntase (n-C14:1) | CDP-1,2-ditetradec-7-enoylglycerol + L-serine => cytidine 5'-monophosphate(2-) + hydron + Phosphatidylserine (ditetradec-7-enoyl, n-C14:1) | cytosol | - | GABKBJOC_01049 | -
__Ecoli_panGEMs__PSSA180: Phosphatidylserine syntase (n-C18:0) | CDP-1,2-dioctadecanoylglycerol + L-serine => cytidine 5'-monophosphate(2-) + hydron + Phosphatidylserine (dioctadecanoyl, n-C18:0) | cytosol | - | GABKBJOC_01049 | -
__Ecoli_panGEMs__CDAPPA180: CDP-Diacylglycerol pyrophostatase (n-C18:0) | CDP-1,2-dioctadecanoylglycerol + H2O => cytidine 5'-monophosphate(2-) + 2 hydron + 1,2-dioctadecanoyl-sn-glycerol 3-phosphate | cytosol | - | GABKBJOC_02171 | -
__Ecoli_panGEMs__PAPA180: Phosphatidate phosphatase (n-C18:0) | H2O + 1,2-dioctadecanoyl-sn-glycerol 3-phosphate => 1,2-dioctadecanoyl-sn-glycerol + phosphate | cytosol | - | GABKBJOC_04924 | -
__Ecoli_panGEMs__DAGK180: Diacylglycerol kinase (n-C18:0) | 1,2-dioctadecanoyl-sn-glycerol + ATP(4-) => ADP(3-) + hydron + 1,2-dioctadecanoyl-sn-glycerol 3-phosphate | cytosol | - | GABKBJOC_02700 | -
__Ecoli_panGEMs__CDAPPA140: CDP-Diacylglycerol pyrophostatase (n-C14:0) | CDP-1,2-ditetradecanoylglycerol + H2O => cytidine 5'-monophosphate(2-) + 2 hydron + 1,2-dimyrsitoylphosphatidate(2-) | cytosol | - | GABKBJOC_02171 | -
__Ecoli_panGEMs__PGSA140: Phosphatidylglycerol synthase (n-C14:0) | CDP-1,2-ditetradecanoylglycerol + sn-glycerol 3-phosphate(2-) => cytidine 5'-monophosphate(2-) + hydron + Phosphatidylglycerophosphate (ditetradecanoyl, n-C14:0) | cytosol | - | GABKBJOC_00157 | -
__Ecoli_panGEMs__PGPP140: Phosphatidylglycerol phosphate phosphatase (n-C14:0) | H2O + Phosphatidylglycerophosphate (ditetradecanoyl, n-C14:0) => Phosphatidylglycerol (ditetradecanoyl, n-C14:0) + phosphate | cytosol | - | GABKBJOC_03636 or GABKBJOC_04924 | -
__Ecoli_panGEMs__LPADSS: Lipid A disaccaride synthase | lipid X(2-) + UDP-2,3-bis(3-hydroxytetradecanoyl)glucosamine => hydron + 2,3,2',3'-tetrakis(3-hydroxytetradecanoyl)-alpha-D-glucosaminyl-1,6-beta-D-glucosamine 1-phosphate(2-) + UDP(3-) | cytosol | - | GABKBJOC_03346 | -
__Ecoli_panGEMs__3HAD140: 3-hydroxyacyl-[acyl-carrier-protein] dehydratase (n-C14:0) | (R)-3-Hydroxytetradecanoyl-[acyl-carrier protein] => H2O + Trans-Tetradec-2-enoyl-[acyl-carrier protein] | cytosol | - | GABKBJOC_04324 or GABKBJOC_03344 | -
__Ecoli_panGEMs__PGSA181: Phosphatidylglycerol synthase (n-C18:1) | CDP-1,2-dioctadec-11-enoylglycerol + sn-glycerol 3-phosphate(2-) => cytidine 5'-monophosphate(2-) + hydron + Phosphatidylglycerophosphate (dioctadec-11-enoyl, n-C18:1) | cytosol | - | GABKBJOC_00157 | -
__Ecoli_panGEMs__PGPP181: Phosphatidylglycerol phosphate phosphatase (n-C18:1) | H2O + Phosphatidylglycerophosphate (dioctadec-11-enoyl, n-C18:1) => Phosphatidylglycerol (dioctadec-11-enoyl, n-C18:1) + phosphate | cytosol | - | GABKBJOC_04924 or GABKBJOC_03636 | -
__Ecoli_panGEMs__LPLIPAL2ATG181: Lysophospholipase L2 (acyltransferase, 2-acyl-glycerophosphoglycerol, n-C18:1) | 2-Acyl-sn-glycero-3-phosphoglycerol (n-C18:1) + Phosphatidylglycerol (dioctadec-11-enoyl, n-C18:1) => Acyl phosphatidylglycerol (n-C18:1) + sn-glycero-3-phosphoglycerol(1-) | cytosol | - | GABKBJOC_02271 | -
__Ecoli_panGEMs__LPLIPAL2ATE181: Lysophospholipase L2 (acyltransferase, 2-acyl-glycerophosphoethanolamine, n-C18:1) | 2-Acyl-sn-glycero-3-phosphoethanolamine (n-C18:1) + Phosphatidylglycerol (dioctadec-11-enoyl, n-C18:1) => Acyl phosphatidylglycerol (n-C18:1) + glycerophosphatidylethanolamine | cytosol | - | GABKBJOC_02271 | -
__Ecoli_panGEMs__CFAS180G: Cyclopropane fatty acid synthase (Phosphatidylglycerol, n-C18:0) | 2 (S)-S-adenosyl-L-methionine + Phosphatidylglycerol (dioctadec-11-enoyl, n-C18:1) => 2 S-adenosyl-L-homocysteine zwitterion + Cyclopropane phosphatidylglycerol (dioctadec-11,12-cyclo-anoyl, n-C18:0 cyclo) + 2 hydron | cytosol | - | GABKBJOC_05236 | -
__Ecoli_panGEMs__PSSA181: Phosphatidylserine syntase (n-C18:1) | CDP-1,2-dioctadec-11-enoylglycerol + L-serine => cytidine 5'-monophosphate(2-) + hydron + Phosphatidylserine (dioctadec-11-enoyl, n-C18:1) | cytosol | - | GABKBJOC_01049 | -
__Ecoli_panGEMs__RNDR2b: Ribonucleoside-diphosphate reductase (GDP) (glutaredoxin) | GDP(3-) + Glutaredoxin (reduced) => dGDP(3-) + Glutaredoxin (oxidized) + H2O | cytosol | - | (GABKBJOC_04204 and GABKBJOC_01121 and GABKBJOC_01122) or (GABKBJOC_01121 and GABKBJOC_01122 and GABKBJOC_04555) or (GABKBJOC_01121 and GABKBJOC_01122 and GABKBJOC_05244) or (GABKBJOC_01121 and GABKBJOC_01122 and GABKBJOC_02512) | -
__Ecoli_panGEMs__PSSA161: Phosphatidylserine syntase (n-C16:1) | CDP-1,2-dihexadec-9-enoylglycerol + L-serine => cytidine 5'-monophosphate(2-) + hydron + Phosphatidylserine (dihexadec-9-enoyl, n-C16:1) | cytosol | - | GABKBJOC_01049 | -
__Ecoli_panGEMs__PGSA161: Phosphatidylglycerol synthase (n-C16:1) | CDP-1,2-dihexadec-9-enoylglycerol + sn-glycerol 3-phosphate(2-) => cytidine 5'-monophosphate(2-) + hydron + Phosphatidylglycerophosphate (dihexadec-9-enoyl, n-C16:1) | cytosol | - | GABKBJOC_00157 | -
__Ecoli_panGEMs__PGPP161: Phosphatidylglycerol phosphate phosphatase (n-C16:1) | H2O + Phosphatidylglycerophosphate (dihexadec-9-enoyl, n-C16:1) => Phosphatidylglycerol (dihexadec-9-enoyl, n-C16:1) + phosphate | cytosol | - | GABKBJOC_03636 or GABKBJOC_04924 | -
__Ecoli_panGEMs__FDMO4: FMNH2-dependent monooxygenase (butanesulfonate) | butane-1-sulfonate + FMNH2(2-) + dioxygen => butanal + FMN + H2O + hydron + sulfite | cytosol | - | GABKBJOC_04305 | -
__Ecoli_panGEMs__FE3HOXR2: Fe(III)hydroxamate reductase | 2 Fe(III)hydroxamate + FMNH2(2-) => 2 iron(2+) + 2 Fe(III)hydoxamate, unloaded + FMN + 2 hydron | cytosol | - | - | -
__Ecoli_panGEMs__FDMO6: FMNH2-dependent monooxygenase (sulfoacetate) | FMNH2(2-) + dioxygen + sulfonatoacetate => FMN + glyoxylate + H2O + hydron + sulfite | cytosol | - | GABKBJOC_04305 | -
__Ecoli_panGEMs__FECRMR2: Ferrichrome reductase | 2 Ferrichrome + FMNH2(2-) => 2 iron(2+) + 2 Ferrichrome minus Fe(III) + FMN + 2 hydron | cytosol | - | - | -
__Ecoli_panGEMs__ARBTNR2: Aerobactin reductase | 2 Aerobactin + FMNH2(2-) => 2 aerobactinate(3-) + 2 iron(2+) + FMN + 2 hydron | cytosol | - | - | -
__Ecoli_panGEMs__FEOXAMR2: Ferroxamine reductase | 2 Generic ferrioxamine-Fe-III + FMNH2(2-) => 2 iron(2+) + 2 Ferroxamine minus Fe(3) + FMN + 2 hydron | cytosol | - | GABKBJOC_03127 | -
__Ecoli_panGEMs__FEENTERR2: Fe-enterobactin reduction (Fe(III)-unloading) | 2 Fe-enterobactin + FMNH2(2-) => 2 enterobactin + 2 iron(2+) + FMN + 2 hydron | cytosol | - | - | -
__Ecoli_panGEMs__FDMO2: FMNH2-dependent monooxygenase (methanesulfonate) | FMNH2(2-) + methanesulfonate + dioxygen => formaldehyde + FMN + H2O + hydron + sulfite | cytosol | - | GABKBJOC_04305 | -
__Ecoli_panGEMs__CPGNR2: Coprogen(Fe(III)) reductase | 2 Coprogen + FMNH2(2-) => 2 Coprogen unloaded (no Fe(III)) + 2 iron(2+) + FMN + 2 hydron | cytosol | - | - | -
__Ecoli_panGEMs__DHNPA2r: Dihydroneopterin aldolase reversible | Dihydroneopterin <=> 2-amino-6-(hydroxymethyl)-7,8-dihydropteridin-4-ol + (Z)-1,2-ethenediol | cytosol | - | GABKBJOC_01560 | -
__Ecoli_panGEMs__CDAPPA120: CDP-Diacylglycerol pyrophostatase (n-C12:0) | CDP-1,2-didodecanoylglycerol + H2O => cytidine 5'-monophosphate(2-) + 2 hydron + 1,2-didodecanoyl-sn-glycerol 3-phosphate | cytosol | - | GABKBJOC_02171 | -
__Ecoli_panGEMs__PSSA120: Phosphatidylserine syntase (n-C12:0) | CDP-1,2-didodecanoylglycerol + L-serine => cytidine 5'-monophosphate(2-) + hydron + Phosphatidylserine (didodecanoyl, n-C12:0) | cytosol | - | GABKBJOC_01049 | -
__Ecoli_panGEMs__APG3PAT181: Acyl-phosphate:glycerol-3-phosphate acyltransferase (C18:1) | sn-glycerol 3-phosphate(2-) + Octadecanoyl-phosphate (n-C18:1) => 1-octadec-11-enoyl-sn-glycerol 3-phosphate + hydron + phosphate | cytosol | - | GABKBJOC_01561 | -
__Ecoli_panGEMs__APH181: Acylphosphatase (C18:1) | H2O + Octadecanoyl-phosphate (n-C18:1) => 2 hydron + oleate + phosphate | cytosol | - | GABKBJOC_04338 | -
__Ecoli_panGEMs__2AGPGAT181: 2-acyl-glycerophospho-glycerol acyltransferase (n-C18:1) | 2-Acyl-sn-glycero-3-phosphoglycerol (n-C18:1) + ATP(4-) + oleate => adenosine 5'-monophosphate(2-) + Phosphatidylglycerol (dioctadec-11-enoyl, n-C18:1) + diphosphate(3-) | cytosol | - | GABKBJOC_01302 | -
__Ecoli_panGEMs__2AGPEAT181: 2-acyl-glycerophospho-ethanolamine acyltransferase (n-C18:1) | 2-Acyl-sn-glycero-3-phosphoethanolamine (n-C18:1) + ATP(4-) + oleate => adenosine 5'-monophosphate(2-) + Phosphatidylethanolamine (dioctadec-11-enoyl, n-C18:1) + diphosphate(3-) | cytosol | - | GABKBJOC_01302 | -
__Ecoli_panGEMs__METSOXR1: L-methionine-S-oxide reductase | L-methionine (S)-S-oxide + Reduced thioredoxin => H2O + L-methionine + Oxidized thioredoxin | cytosol | - | (GABKBJOC_01046 and GABKBJOC_02944) or (GABKBJOC_02320 and GABKBJOC_02944) or (GABKBJOC_02576 and GABKBJOC_01046) or (GABKBJOC_02576 and GABKBJOC_02320) | -
__Ecoli_panGEMs__METSOXR2: L-methionine-R-sulfoxide reductase | L-methionine (R)-S-oxide + Reduced thioredoxin => H2O + L-methionine + Oxidized thioredoxin | cytosol | - | (GABKBJOC_01046 and GABKBJOC_05121) or (GABKBJOC_02320 and GABKBJOC_05121) or (GABKBJOC_05066 and GABKBJOC_02320) or (GABKBJOC_05066 and GABKBJOC_01046) | -
__Ecoli_panGEMs__RNDR2: Ribonucleoside-diphosphate reductase (GDP) | GDP(3-) + Reduced thioredoxin => dGDP(3-) + H2O + Oxidized thioredoxin | cytosol | - | (GABKBJOC_02320 and GABKBJOC_00617 and GABKBJOC_00618) or (GABKBJOC_01046 and GABKBJOC_00617 and GABKBJOC_00618) | -
__Ecoli_panGEMs__THIORDXi: Hydrogen peroxide reductase (thioredoxin) | hydrogen peroxide + Reduced thioredoxin => 2 H2O + Oxidized thioredoxin | cytosol | - | (GABKBJOC_02320 and GABKBJOC_00941) or GABKBJOC_05185 or (GABKBJOC_01046 and GABKBJOC_00941) | -
__Ecoli_panGEMs__DSBDR: DsbD reductase | Fused thiol:disulfide interchange protein (oxidized) + Reduced thioredoxin => Fused thiol:disulfide interchange protein (reduced) + Oxidized thioredoxin | cytosol | - | (GABKBJOC_01046 and GABKBJOC_02855) or (GABKBJOC_02320 and GABKBJOC_02855) | -
__Ecoli_panGEMs__HEMEOS: Heme O synthase | 2-trans,6-trans-farnesyl diphosphate(3-) + H2O + ferroheme b(2-) => ferroheme o(2-) + diphosphate(3-) | cytosol | - | GABKBJOC_03649 | -
ICHORS:2: isochorismate synthase | chorismate(2-) => isochorismate(2-) | cytosol | - | GABKBJOC_03865 | -
__Ecoli_panGEMs__DNMPPA: Dihydroneopterin monophosphate dephosphorylase | 7,8-dihydroneopterin 3'-phosphate(2-) + H2O => Dihydroneopterin + phosphate | cytosol | - | - | -
__Ecoli_panGEMs__DHNPTE: Dihydroneopterin epimerase | Dihydroneopterin <=> 7,8-dihydromonapterin | cytosol | - | GABKBJOC_01560 | -
__Ecoli_panGEMs__CYANST: Cyanide sulfurtransferase | hydrogen cyanide + Thiosulfate => hydron + sulfite + thiocyanate | cytosol | - | GABKBJOC_02009 or GABKBJOC_01114 or GABKBJOC_00985 | -
__Ecoli_panGEMs__GMAND: GDP-D-mannose dehydratase | GDP-alpha-D-mannose(2-) => Ecoli_panGEMs__gdpofuc_DUP1 + H2O | cytosol | - | GABKBJOC_00304 | -
__Ecoli_panGEMs__GDMANE: GDP-4-dehydro-6-deoxy-D-mannose epimerase | Ecoli_panGEMs__gdpofuc_DUP1 => GDP-4-dehydro-6-deoxy-alpha-D-mannose(2-) | cytosol | - | GABKBJOC_00303 | -
GLUN_1: glutaminase | L-glutamine + H2O => L-glutamate(1-) + ammonium | cytosol | - | GABKBJOC_03705 or GABKBJOC_05532 | -
__Ecoli_panGEMs__TDPAGTA: DTDP-4-amino-4,6-dideoxy-D-glucose transaminase | dTDP-4-dehydro-6-deoxy-alpha-D-glucose(2-) + L-glutamate(1-) => 2-oxoglutarate(2-) + DTDP-4-amino-4,6-dideoxy-D-galactose | cytosol | - | GABKBJOC_02310 | -
__Ecoli_panGEMs__ASCBPL: L-ascorbate 6-phosphate lactonase | L-ascorbate-6-phosphate + H2O => 3-dehydro-L-gulonate 6-phosphate + hydron | cytosol | - | GABKBJOC_02915 | -
PPTHpp: Phosphonate hydrogenase (periplasm) | H2O + hydrogenphosphite => dihydrogen + phosphate | periplasm | - | GABKBJOC_03603 | -
__Ecoli_panGEMs__CYANSTpp: Cyanide sulfurtransferase (periplasmic) | hydrogen cyanide + Thiosulfate => hydron + sulfite + thiocyanate | periplasm | - | GABKBJOC_04955 | -
SPODMpp: superoxide dismutase | 2 hydron + 2 superoxide => hydrogen peroxide + dioxygen | periplasm | 1.15.1.1 | GABKBJOC_05252 | -
__Ecoli_panGEMs__LIPAHT2ex: Core oligosaccharide lipid A:hexadecanoate transferase (n-C16:0) (extracellular membrane) | Core oligosaccharide lipid A + hydron + hexadecanoate => H2O + Hepta-acylated core oligosaccharide lipid A (E. coli) | extracellular space | - | GABKBJOC_03895 | -
__Ecoli_panGEMs__LIPAHTex: Lipid A:hexadecanoate transferase (n-C16:0) (extracellular membrane) | hydron + hexadecanoate + (Kdo)2-lipid A(6-) (E. coli) => H2O + Hepta-acylated KDO(2)-lipid (A) | extracellular space | - | GABKBJOC_03895 | -
__Ecoli_panGEMs__ECAP1pp: Enterobacterial common antigen polymerase (periplasm) | 2 alpha-D-FucNAc4-(1->4)-beta-D-ManNAcA-(1->4)-D-GlcNAc-undecaprenyl diphosphate(3-) => (enterobacterial common antigen)x2 undecaprenyl-diphosphate + hydron + ditrans,polycis-undecaprenyl diphosphate(3-) | periplasm | - | GABKBJOC_02316 and GABKBJOC_02307 | -
__Ecoli_panGEMs__ECAP2pp: Enterobacterial common antigen polymerase (periplasm) | (enterobacterial common antigen)x2 undecaprenyl-diphosphate + alpha-D-FucNAc4-(1->4)-beta-D-ManNAcA-(1->4)-D-GlcNAc-undecaprenyl diphosphate(3-) => (enterobacterial common antigen)x3 undecaprenyl-diphosphate + hydron + ditrans,polycis-undecaprenyl diphosphate(3-) | periplasm | - | GABKBJOC_02316 and GABKBJOC_02307 | -
__Ecoli_panGEMs__ECAP3pp: Enterobacterial common antigen polymerase (periplasm) | (enterobacterial common antigen)x3 undecaprenyl-diphosphate + alpha-D-FucNAc4-(1->4)-beta-D-ManNAcA-(1->4)-D-GlcNAc-undecaprenyl diphosphate(3-) => (enterobacterial common antigen)x4 undecaprenyl-diphosphate + hydron + ditrans,polycis-undecaprenyl diphosphate(3-) | periplasm | - | GABKBJOC_02316 and GABKBJOC_02307 | -
__Ecoli_panGEMs__ECA4OALpp: Enterobacterial common antigen (x4) O-antigen ligase (periplasm) | Core oligosaccharide lipid A + (enterobacterial common antigen)x4 undecaprenyl-diphosphate => (enterobacterial common antigen)x4 core oligosaccharide lipid A + hydron + ditrans,polycis-undecaprenyl diphosphate(3-) | periplasm | - | GAP | -
__Ecoli_panGEMs__COLIPAKpp: Lipid A core kinase (periplasm) | Core oligosaccharide lipid A + ditrans,polycis-undecaprenyl diphosphate(3-) => Core oligosaccharide lipid A diphosphate + ditrans,polycis-undecaprenyl phosphate(2-) | periplasm | - | GABKBJOC_00481 | -
__Ecoli_panGEMs__FE3HOXR3: Fe(III)hydroxamate reductase | 2 Fe(III)hydroxamate + 1,5-dihydroriboflavin => 2 iron(2+) + 2 Fe(III)hydoxamate, unloaded + 2 hydron + riboflavin | cytosol | - | - | -
__Ecoli_panGEMs__FEENTERR3: Fe-enterobactin reduction (Fe(III)-unloading) | 2 Fe-enterobactin + 1,5-dihydroriboflavin => 2 enterobactin + 2 iron(2+) + 2 hydron + riboflavin | cytosol | - | - | -
__Ecoli_panGEMs__LA4NTpp: 4-amino-4-deoxy-L-arabinotransferase (LPS lipid A modification, periplasmic face of membrane)) | Core oligosaccharide lipid A + Undecaprenyl phosphate-4-amino-4-deoxy-L-arabinose => 4-Amino-4-deoxy-L-arabinose modified core oligosaccharide lipid A + ditrans,polycis-undecaprenyl phosphate(2-) | periplasm | - | GABKBJOC_00641 | -
__Ecoli_panGEMs__AGM4PA: N-Acetyl-D-glucosamine(anhydrous)N-Acetylmuramyl-tetrapeptide amidase | N-Acetyl-D-glucosamine(anhydrous)N-Acetylmuramyl-tetrapeptide + H2O => L-alanine-D-glutamate-meso-2,6-diaminoheptanedioate-D-alanine + N-Acetyl-D-glucosamine(anhydrous)N-Acetylmuramic acid | cytosol | - | GABKBJOC_03271 | -
__Ecoli_panGEMs__4PCP: Tetrapeptide L,D-carboxypeptidase | L-alanine-D-glutamate-meso-2,6-diaminoheptanedioate-D-alanine + H2O => L-alanine-D-glutamate-meso-2,6-diaminoheptanedioate + D-alanine | cytosol | - | GABKBJOC_04751 | -
__Ecoli_panGEMs__LADGMDH: L-alanyl-gamma-D-glutamyl-meso-diaminopimelate hydrolase | L-alanine-D-glutamate-meso-2,6-diaminoheptanedioate + H2O => meso-2,6-diaminopimelic acid dizwitterion + L-alanyl-D-glutamate(1-) | cytosol | - | GABKBJOC_04974 | -
__Ecoli_panGEMs__UM3PL: UDP-N-acetylmuramate:L-alanyl-gamma-D-glutamyl-meso-diaminopimelate ligase | L-alanine-D-glutamate-meso-2,6-diaminoheptanedioate + ATP(4-) + UDP-N-acetyl-alpha-D-muramate(3-) => ADP(3-) + hydron + phosphate + UDP-N-acetyl-alpha-D-muramoyl-L-alanyl-D-gamma-glutamyl-meso-2,6-diaminoheptanedioate(4-) | cytosol | - | GABKBJOC_02956 | -
__Ecoli_panGEMs__DAAD: D-Amino acid dehydrogenase | D-alanine + FAD + H2O => FADH2(2-) + ammonium + pyruvate | cytosol | - | GABKBJOC_04747 | -
__Ecoli_panGEMs__UM4PL: UDP-N-acetylmuramate:L-alanyl-gamma-D-glutamyl-meso-diaminopimelate-D-alanine ligase | L-alanine-D-glutamate-meso-2,6-diaminoheptanedioate-D-alanine + ATP(4-) + UDP-N-acetyl-alpha-D-muramate(3-) => ADP(3-) + hydron + phosphate + UDP-N-acetylmuramoyl-L-alanyl-D-gamma-glutamyl-meso-2,6-diaminopimelate-D-alanine | cytosol | - | GABKBJOC_02956 | -
__Ecoli_panGEMs__UM4PCP: UDP-N-acetylmuramoyl-L-alanyl-D-gamma-glutamyl-meso-2,6-diaminopimelate-D-alanine L,D-carboxypeptidase | H2O + UDP-N-acetylmuramoyl-L-alanyl-D-gamma-glutamyl-meso-2,6-diaminopimelate-D-alanine => D-alanine + UDP-N-acetyl-alpha-D-muramoyl-L-alanyl-D-gamma-glutamyl-meso-2,6-diaminoheptanedioate(4-) | cytosol | - | GABKBJOC_04751 | -
__Ecoli_panGEMs__AGMH: N-Acetyl-D-glucosamine(anhydrous)N-Acetylmuramyl beta -1,4-N-acetylglucosaminidase | N-Acetyl-D-glucosamine(anhydrous)N-Acetylmuramic acid + H2O => N-acetyl-D-glucosamine + 1,6-anhydro-N-acetyl-beta-muramate | cytosol | - | GABKBJOC_04597 | -
__Ecoli_panGEMs__DAPAL: 2,3-diaminopropionate amonnia lyase | 2,3-diaminopropionate + H2O => 2 ammonium + pyruvate | cytosol | - | GABKBJOC_01357 | -
__Ecoli_panGEMs__ARBTNR3: Aerobactin reductase | 2 Aerobactin + 1,5-dihydroriboflavin => 2 aerobactinate(3-) + 2 iron(2+) + 2 hydron + riboflavin | cytosol | - | - | -
__Ecoli_panGEMs__FEOXAMR3: Ferroxamine reductase | 2 Generic ferrioxamine-Fe-III + 1,5-dihydroriboflavin => 2 iron(2+) + 2 Ferroxamine minus Fe(3) + 2 hydron + riboflavin | cytosol | - | GABKBJOC_03127 | -
__Ecoli_panGEMs__FECRMR3: Ferrichrome reductase | 2 Ferrichrome + 1,5-dihydroriboflavin => 2 iron(2+) + 2 Ferrichrome minus Fe(III) + 2 hydron + riboflavin | cytosol | - | - | -
__Ecoli_panGEMs__CPGNR3: Coprogen(Fe(III)) reductase | 2 Coprogen + 1,5-dihydroriboflavin => 2 Coprogen unloaded (no Fe(III)) + 2 iron(2+) + 2 hydron + riboflavin | cytosol | - | - | -
__Ecoli_panGEMs__AAMYL: Alpha-amylase | 1,4-alpha-D-glucan => Maltohexaose | cytosol | - | GABKBJOC_00172 | -
__Ecoli_panGEMs__AAMYLpp: Alpha-amylase (periplasm) | 1,4-alpha-D-glucan => Maltohexaose | periplasm | - | GABKBJOC_02556 | -
__Ecoli_panGEMs__AGM4PCP: N-Acetyl-D-glucosamine(anhydrous)N-Acetylmuramyl-tetrapeptide L,D-carboxypeptidase | N-Acetyl-D-glucosamine(anhydrous)N-Acetylmuramyl-tetrapeptide + H2O => D-alanine + N-Acetyl-D-glucosamine(anhydrous)N-Acetylmuramyl-tripeptide | cytosol | - | GABKBJOC_04751 | -
__Ecoli_panGEMs__AGM3PA: N-Acetyl-D-glucosamine(anhydrous)N-Acetylmuramyl-tripeptide amidase | N-Acetyl-D-glucosamine(anhydrous)N-Acetylmuramyl-tripeptide + H2O => L-alanine-D-glutamate-meso-2,6-diaminoheptanedioate + N-Acetyl-D-glucosamine(anhydrous)N-Acetylmuramic acid | cytosol | - | GABKBJOC_03271 | -
__Ecoli_panGEMs__AGM3PH: N-Acetyl-D-glucosamine(anhydrous)N-Acetylmuramyl-tripeptide beta -1,4-N-acetylglucosaminidase | N-Acetyl-D-glucosamine(anhydrous)N-Acetylmuramyl-tripeptide + H2O => N-acetyl-D-glucosamine + 1,6-anhydrous-N-Acetylmuramyl-tripeptide | cytosol | - | GABKBJOC_04597 | -
__Ecoli_panGEMs__AM3PA: Anhydrous-N-Acetylmuramyl-tripeptide amidase | 1,6-anhydrous-N-Acetylmuramyl-tripeptide + H2O => L-alanine-D-glutamate-meso-2,6-diaminoheptanedioate + 1,6-anhydro-N-acetyl-beta-muramate | cytosol | - | GABKBJOC_03271 | -
__Ecoli_panGEMs__SELNPS: Selenophosphate synthase | ATP(4-) + H2O + selanide => adenosine 5'-monophosphate(2-) + phosphate + Selenophosphate | cytosol | - | GABKBJOC_05127 | -
__Ecoli_panGEMs__R08224: selenophosphate:O-phospho-L-seryl-tRNASec selenium transferase | Ecoli_panGEMs__C16638 + H2O + Selenophosphate => 2 phosphate + Ecoli_panGEMs__sectrna | cytosol | - | GABKBJOC_02535 | -
__Ecoli_panGEMs__UPLA4FNT: Undecaprenyl phosphate-L-Ara4FN transferase | ditrans,polycis-undecaprenyl phosphate(2-) + UDP-4-deoxy-4-formamido-beta-L-arabinopyranose(2-) => Undecaprenyl phosphate-4-amino-4-formyl-L-arabinose + UDP(3-) | cytosol | - | GABKBJOC_00638 | -
__Ecoli_panGEMs__UPLA4FNF: Undecaprenyl phosphate-L-Ara4FN formylase | H2O + Undecaprenyl phosphate-4-amino-4-formyl-L-arabinose => formate + Undecaprenyl phosphate-4-amino-4-deoxy-L-arabinose | cytosol | - | GABKBJOC_00640 | -
__Ecoli_panGEMs__HEPT2: Heptosyltransferase II (LPS core synthesis) | ADP-L-glycero-beta-D-manno-heptose(2-) + heptosyl-(KDO)2-lipid A(6-) => ADP(3-) + hydron + Heptosyl-heptosyl-kdo2-lipidA | cytosol | - | GABKBJOC_02502 | -
__Ecoli_panGEMs__HEPK1: LPS heptose kinase I (LPS core synthesis) | ATP(4-) + Heptosyl-heptosyl-kdo2-lipidA => ADP(3-) + hydron + Phospho-heptosyl-heptosyl-kdo2-lipidA | cytosol | - | GABKBJOC_02495 | -
__Ecoli_panGEMs__HEPT3: Heptosyltransferase III (LPS core synthesis) | ADP-L-glycero-beta-D-manno-heptose(2-) + Phospho-heptosyl-heptosyl-kdo2-lipidA => ADP(3-) + hydron + Heptosyl-phospho-heptosyl-heptosyl-kdo2-lipidA | cytosol | - | GABKBJOC_02493 | -
__Ecoli_panGEMs__HEPK2: LPS heptose kinase II (LPS core synthesis) | ATP(4-) + Heptosyl-phospho-heptosyl-heptosyl-kdo2-lipidA => ADP(3-) + hydron + Phospho-heptosyl-phospho-heptosyl-heptosyl-kdo2-lipidA | cytosol | - | GAP | -
__Ecoli_panGEMs__MOAT3C: 3-deoxy-D-manno-octulosonic acid transferase III (LPS core biosynthesis) | CMP-3-deoxy-beta-D-manno-octulosonate(2-) + Phospho-heptosyl-phospho-heptosyl-heptosyl-kdo2-lipidA => cytidine 5'-monophosphate(2-) + hydron + Kdo-phospho-heptosyl-phospho-heptosyl-heptosyl-kdo2-lipidA | cytosol | - | GAP | -
__Ecoli_panGEMs__RHAT1: Rhamnosyltransferase I (LPS core biosynthesis) | dTDP-6-deoxy-beta-L-mannose(2-) + Kdo-phospho-heptosyl-phospho-heptosyl-heptosyl-kdo2-lipidA => dTDP(3-) + hydron + Inner core oligosaccharide lipid A (E coli) | cytosol | - | GAP | -
__Ecoli_panGEMs__GLCTR1: Glucosyltransferase I (LPS core synthesis) | Inner core oligosaccharide lipid A (E coli) + UDP-alpha-D-glucose(2-) => Glucosyl-inner core oligosaccharide lipid A + hydron + UDP(3-) | cytosol | - | GABKBJOC_02494 | -
__Ecoli_panGEMs__GALT1: Galactosyltransferase I (LPS core synthesis) | Glucosyl-inner core oligosaccharide lipid A + UDP-alpha-D-glucose(2-) => Galactosyl-glucosyl-inner core oligosaccharide lipid A + hydron + UDP(3-) | cytosol | - | GAP | -
__Ecoli_panGEMs__GLCTR2: Glucosyltransferase II (LPS core synthesis) | Galactosyl-glucosyl-inner core oligosaccharide lipid A + UDP-alpha-D-glucose(2-) => Glucosyl-galactosyl-glucosyl-inner core oligosaccharide lipid A + hydron + UDP(3-) | cytosol | - | GAP | -
__Ecoli_panGEMs__GLCTR3: Glucosyltransferase III (LPS core synthesis) | Glucosyl-galactosyl-glucosyl-inner core oligosaccharide lipid A + UDP-alpha-D-glucose(2-) => Glucosyl-glucosyl-galactosyl-glucosyl-inner core oligosaccharide lipid A + hydron + UDP(3-) | cytosol | - | GAP | -
__Ecoli_panGEMs__HEPT4: Heptosyltransferase IV (LPS core synthesis) | ADP-L-glycero-beta-D-manno-heptose(2-) + Glucosyl-glucosyl-galactosyl-glucosyl-inner core oligosaccharide lipid A => ADP(3-) + Core oligosaccharide lipid A + hydron | cytosol | - | GAP | -
ATPM:2: ATP maintenance requirement | ATP(4-) + H2O => ADP(3-) + hydron + phosphate | cytosol | - | GABKBJOC_03922 or GABKBJOC_02883 | -
__Ecoli_panGEMs__PRAIS: Phosphoribosylaminoimidazole synthase | ATP(4-) + 2-formamido-N(1)-(5-O-phosphonato-beta-D-ribosyl)acetamidine => ADP(3-) + 5-amino-1-(5-phospho-D-ribosyl)imidazole + 2 hydron + phosphate | cytosol | - | GABKBJOC_00962 | -
__Ecoli_panGEMs__AIRC2: Phosphoribosylaminoimidazole carboxylase | 5-amino-1-(5-phospho-D-ribosyl)imidazole + ATP(4-) + hydrogencarbonate => 5-carboxylatoamino-1-(5-O-phosphonato-D-ribosyl)imidazole(3-) + ADP(3-) + hydron + phosphate | cytosol | - | GABKBJOC_03738 | -
__Ecoli_panGEMs__PLIPA1E140pp: Phospholipase A1 (phosphatidylethanolamine, n-C14:0) (periplasm) | H2O + Phosphatidylethanolamine (ditetradecanoyl, n-C14:0) => PE(0:0/14:0) + hydron + tetradecanoate | periplasm | - | GABKBJOC_02275 | -
__Ecoli_panGEMs__PLIPA1E161pp: Phospholipase A1 (phosphatidylethanolamine, n-C16:1) (periplasm) | H2O + Phosphatidylethanolamine (dihexadec-9enoyl, n-C16:1) => 2-Acyl-sn-glycero-3-phosphoethanolamine (n-C16:1) + hydron + palmitoleate | periplasm | - | GABKBJOC_02275 | -
__Ecoli_panGEMs__LPLIPAL2G161: Lysophospholipase L2 (2-acylglycerophosphoglycerol, n-C16:1) | 2-Acyl-sn-glycero-3-phosphoglycerol (n-C16:1) + H2O => sn-glycero-3-phosphoglycerol(1-) + hydron + palmitoleate | cytosol | - | GABKBJOC_02271 | -
__Ecoli_panGEMs__LPLIPAL2G181: Lysophospholipase L2 (2-acylglycerophosphoglycerol, n-C18:1) | 2-Acyl-sn-glycero-3-phosphoglycerol (n-C18:1) + H2O => sn-glycero-3-phosphoglycerol(1-) + hydron + oleate | cytosol | - | GABKBJOC_02271 | -
__Ecoli_panGEMs__LPLIPAL2E141: Lysophospholipase L2 (2-acylglycerophosphoethanolamine, n-C14:1) | 2-Acyl-sn-glycero-3-phosphoethanolamine (n-C14:1) + H2O => glycerophosphatidylethanolamine + hydron + myristoleate | cytosol | - | GABKBJOC_02271 | -
__Ecoli_panGEMs__LPLIPAL2E161: Lysophospholipase L2 (2-acylglycerophosphoethanolamine, n-C16:1) | 2-Acyl-sn-glycero-3-phosphoethanolamine (n-C16:1) + H2O => glycerophosphatidylethanolamine + hydron + palmitoleate | cytosol | - | GABKBJOC_02271 | -
__Ecoli_panGEMs__LPLIPAL2E181: Lysophospholipase L2 (2-acylglycerophosphoethanolamine, n-C18:1) | 2-Acyl-sn-glycero-3-phosphoethanolamine (n-C18:1) + H2O => glycerophosphatidylethanolamine + hydron + oleate | cytosol | - | GABKBJOC_02271 | -
__Ecoli_panGEMs__LPLIPAL2G180: Lysophospholipase L2 (2-acylglycerophosphoglycerol, n-C18:0) | 2-Acyl-sn-glycero-3-phosphoglycerol (n-C18:0) + H2O => sn-glycero-3-phosphoglycerol(1-) + hydron + octadecanoate | cytosol | - | GABKBJOC_02271 | -
__Ecoli_panGEMs__LPLIPAL2G141: Lysophospholipase L2 (2-acylglycerophosphoglycerol, n-C14:1) | 2-Acyl-sn-glycero-3-phosphoglycerol (n-C14:1) + H2O => sn-glycero-3-phosphoglycerol(1-) + hydron + myristoleate | cytosol | - | GABKBJOC_02271 | -
__Ecoli_panGEMs__PLIPA1E120pp: Phospholipase A1 (phosphatidylethanolamine, n-C12:0) (periplasm) | H2O + Phosphatidylethanolamine (didodecanoyl, n-C12:0) => 2-Acyl-sn-glycero-3-phosphoethanolamine (n-C12:0) + dodecanoate + hydron | periplasm | - | GABKBJOC_02275 | -
__Ecoli_panGEMs__ALPATE160pp: Apolipoprotein N-acyltransferase (phosphatidylethanolamine, periplasm) | Applipoprotein + 1,2-dihexadecanoyl-sn-glycero-3-phosphoethanolamine zwitterion => 2-hexadecanoyl-sn-glycero-3-phosphoethanolamine zwitterion + Lipoprotein | periplasm | - | GABKBJOC_05220 and GABKBJOC_03929 | -
__Ecoli_panGEMs__PLIPA1E181pp: Phospholipase A1 (phosphatidylethanolamine, n-C18:1) (periplasm) | H2O + Phosphatidylethanolamine (dioctadec-11-enoyl, n-C18:1) => 2-Acyl-sn-glycero-3-phosphoethanolamine (n-C18:1) + hydron + oleate | periplasm | - | GABKBJOC_02275 | -
__Ecoli_panGEMs__PGPP140pp: Phosphatidylglycerol phosphate phosphatase (periplasm, n-C14:0) | H2O + Phosphatidylglycerophosphate (ditetradecanoyl, n-C14:0) => Phosphatidylglycerol (ditetradecanoyl, n-C14:0) + phosphate | periplasm | - | GABKBJOC_03636 or GABKBJOC_04924 | -
__Ecoli_panGEMs__PLIPA1G140pp: Phospholipase A1 (phosphatidylglycerol, n-C14:0) (periplasm) | H2O + Phosphatidylglycerol (ditetradecanoyl, n-C14:0) => 2-Acyl-sn-glycero-3-phosphoglycerol (n-C14:0) + hydron + tetradecanoate | periplasm | - | GABKBJOC_02275 | -
__Ecoli_panGEMs__PLIPA2G140pp: Phospholipase A2 (phosphatidylglycerol, n-C14:0) (periplasm) | H2O + Phosphatidylglycerol (ditetradecanoyl, n-C14:0) => 1-tetradecanoyl-sn-glycero-3-phospho-(1'-sn-glycerol)(1-) + hydron + tetradecanoate | periplasm | - | GABKBJOC_02275 | -
__Ecoli_panGEMs__CLPNS140pp: Cardiolipin synthase (periplasmic, n-C14:0) | 2 Phosphatidylglycerol (ditetradecanoyl, n-C14:0) <=> Cardiolipin (tetratetradecanoyl, n-C14:0) + glycerol | periplasm | - | GABKBJOC_04811 or GABKBJOC_04135 | -
__Ecoli_panGEMs__CLPNH140pp: Cardiolipin hydrolase (periplasm, n-C14:0) | Cardiolipin (tetratetradecanoyl, n-C14:0) + H2O => hydron + 1,2-dimyrsitoylphosphatidate(2-) + Phosphatidylglycerol (ditetradecanoyl, n-C14:0) | periplasm | - | - | -
__Ecoli_panGEMs__PLIPA2A140pp: Phospholipase A2 (phosphatidate, n-C14:0) (periplasm) | H2O + 1,2-dimyrsitoylphosphatidate(2-) => 1-tetradecanoyl-sn-glycerol 3-phosphate + hydron + tetradecanoate | periplasm | - | GABKBJOC_02275 | -
__Ecoli_panGEMs__LPLIPAL1A140pp: Lysophospholipase L1 (2-acylglycerophosphotidate, n-C14:0) (periplasm) | 1-tetradecanoyl-sn-glycerol 3-phosphate + H2O => sn-glycerol 3-phosphate(2-) + hydron + tetradecanoate | periplasm | - | GABKBJOC_03714 | -
__Ecoli_panGEMs__PLIPA1A140pp: Phospholipase A1 (phosphatidate, n-C14:0) (periplasm) | H2O + 1,2-dimyrsitoylphosphatidate(2-) => 2-tetradecanoyl-sn-glycerol 3-phosphate + tetradecanoate | periplasm | - | GABKBJOC_02275 | -
__Ecoli_panGEMs__CLPNS180pp: Cardiolipin synthase (periplasmic, n-C18:0) | 2 Phosphatidylglycerol (dioctadecanoyl, n-C18:0) <=> Cardiolipin (tetraoctadecanoyl, n-C18:0) + glycerol | periplasm | - | GABKBJOC_04811 or GABKBJOC_04135 | -
__Ecoli_panGEMs__CLPNH180pp: Cardiolipin hydrolase (periplasm, n-C18:0) | Cardiolipin (tetraoctadecanoyl, n-C18:0) + H2O => hydron + 1,2-dioctadecanoyl-sn-glycerol 3-phosphate + Phosphatidylglycerol (dioctadecanoyl, n-C18:0) | periplasm | - | - | -
__Ecoli_panGEMs__PAPA180pp: Phosphatidate phosphatase (periplasmic, n-C18:0) | H2O + 1,2-dioctadecanoyl-sn-glycerol 3-phosphate => 1,2-dioctadecanoyl-sn-glycerol + phosphate | periplasm | - | GABKBJOC_04924 | -
__Ecoli_panGEMs__PLIPA2A180pp: Phospholipase A2 (phosphatidate, n-C18:0) (periplasm) | H2O + 1,2-dioctadecanoyl-sn-glycerol 3-phosphate => 1-stearoyl-sn-glycero-3-phosphate(2-) + hydron + octadecanoate | periplasm | - | GABKBJOC_02275 | -
__Ecoli_panGEMs__PLIPA1A180pp: Phospholipase A1 (phosphatidate, n-C18:0) (periplasm) | H2O + 1,2-dioctadecanoyl-sn-glycerol 3-phosphate => 2-octadecanoyl-sn-glycerol 3-phosphate + octadecanoate | periplasm | - | GABKBJOC_02275 | -
__Ecoli_panGEMs__PLIPA1G180pp: Phospholipase A1 (phosphatidylglycerol, n-C18:0) (periplasm) | H2O + Phosphatidylglycerol (dioctadecanoyl, n-C18:0) => 2-Acyl-sn-glycero-3-phosphoglycerol (n-C18:0) + hydron + octadecanoate | periplasm | - | GABKBJOC_02275 | -
__Ecoli_panGEMs__PLIPA2G180pp: Phospholipase A2 (phosphatidylglycerol, n-C18:0) (periplasm) | H2O + Phosphatidylglycerol (dioctadecanoyl, n-C18:0) => 1-octadecanoyl-sn-glycero-3-phospho-(1'-sn-glycerol)(1-) + hydron + octadecanoate | periplasm | - | GABKBJOC_02275 | -
__Ecoli_panGEMs__CLPNS181pp: Cardiolipin synthase (periplasmic, n-C18:1) | 2 Phosphatidylglycerol (dioctadec-11-enoyl, n-C18:1) <=> Cardiolipin (tetraoctadec-11-enoyl, n-C18:1) + glycerol | periplasm | - | GABKBJOC_04811 or GABKBJOC_04135 | -
__Ecoli_panGEMs__CLPNH181pp: Cardiolipin hydrolase (periplasm, n-C18:1) | Cardiolipin (tetraoctadec-11-enoyl, n-C18:1) + H2O => hydron + 1,2-dioctadec-11-enoyl-sn-glycerol 3-phosphate + Phosphatidylglycerol (dioctadec-11-enoyl, n-C18:1) | periplasm | - | - | -
__Ecoli_panGEMs__PLIPA1A181pp: Phospholipase A1 (phosphatidate, n-C18:1) (periplasm) | H2O + 1,2-dioctadec-11-enoyl-sn-glycerol 3-phosphate => 2-octadec-11-enoyl-sn-glycerol 3-phosphate + oleate | periplasm | - | GABKBJOC_02275 | -
__Ecoli_panGEMs__PLIPA2A181pp: Phospholipase A2 (phosphatidate, n-C18:1) (periplasm) | H2O + 1,2-dioctadec-11-enoyl-sn-glycerol 3-phosphate => 1-octadec-11-enoyl-sn-glycerol 3-phosphate + hydron + oleate | periplasm | - | GABKBJOC_02275 | -
__Ecoli_panGEMs__LPLIPAL1A181pp: Lysophospholipase L1 (2-acylglycerophosphotidate, n-C18:1) (periplasm) | 1-octadec-11-enoyl-sn-glycerol 3-phosphate + H2O => sn-glycerol 3-phosphate(2-) + hydron + oleate | periplasm | - | GABKBJOC_03714 | -
__Ecoli_panGEMs__PAPA181pp: Phosphatidate phosphatase (periplasmic, n-C18:1) | H2O + 1,2-dioctadec-11-enoyl-sn-glycerol 3-phosphate => 1,2-di-[(11Z)-octadecenoyl]glycerol + phosphate | periplasm | - | GABKBJOC_04924 | -